Glycine and Serine Metabolism in an organism or community that the file does not name
Subsystem of 1350_or_mb1_mdr_rdr_dp_mb2_lib_bz_fix (JorgeAEP/JorgeEspejel_MasterThesis), a genome-scale metabolic model of an organism or community that the file does not name. It holds 11 reactions and 16 genes.
The model file names no subsystems; reactions are grouped by the subsystem or pathway that their identifiers have in BiGG, VMH, KEGG or MetaCyc, so a group may be only a fragment of its pathway.

- NADP+ + D-Serine <-> 2-Aminomalonate semialdehyde + H+ + NADPH in the cytosol. D-serine dehydrogenase, encoded by PHODBB_00917 or PHODBB_01869.
- NADP+ + L-Serine <-> 2-Aminomalonate semialdehyde + H+ + NADPH in the cytosol. L-serine dehydrogenase (EC 1.1.1.276), encoded by PHODBB_00917 or PHODBB_01869.
- ATP + (R)-Glycerate -> D-Glycerate 2-phosphate + ADP + H+ in the cytosol. Glycerate kinase (EC 2.7.1.165, 2.7.1.31), encoded by PHODBB_02654.
- 3-Phospho-D-glycerate + NAD+ -> 3-Phosphohydroxypyruvate + H+ + NADH in the cytosol. Phosphoglycerate dehydrogenase (EC 1.1.1.95), encoded by PHODBB_00737 or PHODBB_01572 or PHODBB_02575.
- 3-Phosphohydroxypyruvate + L-Glutamate -> 2-Oxoglutarate + O-Phospho-L-serine in the cytosol. Phosphoserine transaminase (EC 2.6.1.52), encoded by PHODBB_03155.
- H2O + O-Phospho-L-serine -> Phosphate + L-Serine in the cytosol. Phosphoserine phosphatase (L-serine) (EC 3.1.3.3), encoded by PHODBB_00300 or (PHODBB_00300 and PHODBB_02171).
- L-Serine + 5,6,7,8-Tetrahydrofolate <-> Glycine + H2O + 5,10-Methylenetetrahydrofolate in the cytosol. Glycine hydroxymethyltransferase, reversible (EC 2.1.2.1), encoded by PHODBB_01253.
- L-Serine -> Ammonium + Pyruvate in the cytosol. L-serine deaminase (EC 4.3.1.15, 4.3.1.17, 4.3.1.19), encoded by PHODBB_01118 or PHODBB_01534.
- H2O + O2 + Sarcosine -> Formaldehyde + Glycine + Hydrogen peroxide in the cytosol. Sarcosine oxidase (EC 1.5.3.1), encoded by PHODBB_01334 or PHODBB_01959 or PHODBB_02023.
- D-Serine -> Ammonium + Pyruvate in the cytosol. D-serine deaminase (EC 4.3.1.18), encoded by PHODBB_01534.
- NAD+ + L-Threonine -> L-2-Amino-3-oxobutanoate + H+ + NADH in the cytosol. L-threonine dehydrogenase (EC 1.1.1.103), encoded by PHODBB_02867.

Genes: PHODBB_00917, PHODBB_01869, PHODBB_01253, PHODBB_02654, PHODBB_00737, PHODBB_01572, PHODBB_02575, PHODBB_03155, PHODBB_00300, PHODBB_02171, PHODBB_01334, PHODBB_01959, PHODBB_02023, PHODBB_01534, PHODBB_01118, PHODBB_02867